L-tryptophan degradation VI (via tryptamine) in Enterobacter hormaechei
Subsystem of Enterobacter-Hormaechei (paromita98/RECONSTRUCTION-OF-GENOME-SCALE-METABOLIC-MODEL), a genome-scale metabolic model of Enterobacter hormaechei. It holds 19 reactions and 1 gene.

- H2O + O2 + Tryptamine → H2O2 + NH3 + Indoleacetaldehyde in the cytosol. Tryptamine:oxygen oxidoreductase(deaminating)(flavin-containing) (EC 1.4.3.21, 1.4.3.4, 1.4.3.9), encoded by NZ_CP035385_1_2216473_2214236.
- H2O + O2 + Indoleacetaldehyde → H+ + H2O2 + Indoleacetate in the cytosol. indole-3-acetaldehyde:oxygen oxidoreductase (EC 1.2.3.7), no gene assigned.
- H2O + O2 + Tyramine → H2O2 + NH3 + 4-Hydroxyphenylacetaldehyde in the cytosol. Tyramine:oxygen oxidoreductase(deaminating)(flavin-containing) (EC 1.4.3.21, 1.4.3.4, 1.4.3.9), encoded by NZ_CP035385_1_2216473_2214236.
- H2O + O2 + Aminoacetone → H2O2 + NH3 + 2-Oxopropanal in the cytosol. Aminoacetone:oxygen oxidoreductase(deaminating)(flavin-containing) (EC 1.4.3.21, 1.4.3.4, 1.4.3.9), encoded by NZ_CP035385_1_2216473_2214236.
- H2O + O2 + Arterenol → H2O2 + NH3 + 3,4-Dihydroxymandelaldehyde in the cytosol. 4-[(1R)-2-Amino-1-hydroxyethyl]-1,2-benzenediol:oxygen oxidoreductase(deaminating)(flavin-containing) (EC 1.4.3.21, 1.4.3.4, 1.4.3.9), encoded by NZ_CP035385_1_2216473_2214236.
- H2O + O2 + Phenethylamine → H2O2 + NH3 + alpha-Tolualdehyde in the cytosol. Phenethylamine:oxygen oxidoreductase (deaminating) (EC 1.4.3.21, 1.4.3.4, 1.4.3.9), encoded by NZ_CP035385_1_2216473_2214236.
- H2O + O2 + Serotonin → H2O2 + NH3 + 5-Hydroxyindoleacetaldehyde in the cytosol. 5-Hydroxytryptamine:oxygen oxidoreductase(deaminating)(flavin-containing) (EC 1.4.3.21, 1.4.3.4, 1.4.3.9), encoded by NZ_CP035385_1_2216473_2214236.
- H2O + O2 + L-Adrenaline → H2O2 + 3,4-Dihydroxymandelaldehyde + Methanamine in the cytosol. 4-[(1R)-1-Hydroxy-2-(methylamino)ethyl]-1,2-benzenediol:oxygen oxidoreductase(deaminating)(flavin-containing) (EC 1.4.3.21, 1.4.3.4, 1.4.3.9), encoded by NZ_CP035385_1_2216473_2214236.
- H2O + O2 + N-Acetylputrescine → H2O2 + NH3 + N4-Acetylaminobutanal in the cytosol. N-Acetylputrescine:oxygen oxidoreductase(deaminating)(flavin-containing) (EC 1.4.3.21, 1.4.3.4, 1.4.3.9), encoded by NZ_CP035385_1_2216473_2214236.
- H2O + O2 + Dopamine → H2O2 + NH3 + Protocatechuatealdehyde in the cytosol. 4-(2-Aminoethyl)-1,2-benzenediol:oxygen oxidoreductase(deaminating)(flavin-containing) (EC 1.4.3.21, 1.4.3.4, 1.4.3.9), encoded by NZ_CP035385_1_2216473_2214236.
- H2O + O2 + 3-Methylhistamine → H2O2 + NH3 + Methylimidazoleacetaldehyde in the cytosol. N-Methylhistamine:oxygen oxidoreductase (deaminating) (copper-containing) (EC 1.4.3.21, 1.4.3.4, 1.4.3.9), encoded by NZ_CP035385_1_2216473_2214236.
- H2O + O2 + 3-Methoxytyramine → H2O2 + NH3 + 3-Methoxy-4-hydroxyphenylacetaldehyde in the cytosol. 3-Methoxytyramine:oxygen oxidoreductase (deaminating) (copper-containing) (EC 1.4.3.21, 1.4.3.4, 1.4.3.9), encoded by NZ_CP035385_1_2216473_2214236.
- H2O + O2 + L-Normetanephrine → H2O2 + NH3 + 3-Methoxy-4-hydroxyphenylglycolaldehyde in the cytosol. L-Normetanephrine:oxygen oxidoreductase (deaminating) (copper-containing) (EC 1.4.3.21, 1.4.3.4, 1.4.3.9), encoded by NZ_CP035385_1_2216473_2214236.
- H2O + O2 + L-Metanephrine → H2O2 + Methanamine + 3-Methoxy-4-hydroxyphenylglycolaldehyde in the cytosol. L-Metanephrine:oxygen oxidoreductase (deaminating) (flavin-containing) (EC 1.4.3.21, 1.4.3.4, 1.4.3.9), encoded by NZ_CP035385_1_2216473_2214236.
- O2 + 3-Hydroxykynurenamine → H2O2 + NH3 + Quinoline-4,8-diol in the cytosol. 3-Hydroxykynurenamine:oxygen oxidoreductase(deaminating)(flavin-containing) (EC 1.4.3.21, 1.4.3.4, 1.4.3.9), encoded by NZ_CP035385_1_2216473_2214236.
- O2 + 5-Hydroxykynurenamine → H2O2 + NH3 + Quinoline-4,6-diol in the cytosol. 5-Hydroxykynurenamine:oxygen oxidoreductase(deaminating)(flavin-containing) (EC 1.4.3.21, 1.4.3.4, 1.4.3.9), encoded by NZ_CP035385_1_2216473_2214236.
- H2O + O2 + Didemethylcitalopram → H2O2 + NH3 + Citalopram aldehyde in the cytosol. didemethylcitalopram:oxygen oxidoreductase(deaminating)(flavin-containing) (EC 1.4.3.21, 1.4.3.4, 1.4.3.9), encoded by NZ_CP035385_1_2216473_2214236.
- H2O + O2 + Citalopram → H2O2 + Citalopram aldehyde + (CH3)2NH in the cytosol. Citalopram:oxygen oxidoreductase(deaminating)(flavin-containing) (EC 1.4.3.21, 1.4.3.4, 1.4.3.9), encoded by NZ_CP035385_1_2216473_2214236.
- H2O + O2 + Demethylcitalopram → H2O2 + Methanamine + Citalopram aldehyde in the cytosol. Demethylcitalopram:oxygen oxidoreductase(deaminating)(flavin-containing) (EC 1.4.3.21, 1.4.3.4, 1.4.3.9), encoded by NZ_CP035385_1_2216473_2214236.